MetaCyc:Inorganic Nitrogen Assimilation in an organism or community that the file does not name
Subsystem of Model Exported from COBRA Toolbox (emilpaulitz/PCM), a genome-scale metabolic model of an organism or community that the file does not name. It holds 3 reactions and 12 genes.

1. L-glutamate:ferredoxin oxidoreductase (transaminating), EC 1.4.7.1
   alpha-Ketoglutarate, 2-Oxoglutarate + Glutamine + 2 H+, proton + 2 Reduced ferredoxin -> 2 Glutamate + 2 Oxidized ferredoxin  (chloroplast)
   Genes: KIW84_032656 or KIW84_061046 or lcl_JAMSHJ010000003.1_prot_KAI5427318.1_3708 or lcl_JAMSHJ010000006.1_prot_KAI5394196.1_1550 or lcl_JAMSHJ010000006.1_prot_KAI5394197.1_1549 or lcl_JAMSHJ010000006.1_prot_KAI5394198.1_1551

2. Gln synthetase, EC 6.3.1.2
   Adenosine 5-triphosphate + Ammonia + Glutamate -> Adenosine 5-diphosphate + Orthophosphate + Glutamine + H+, proton  (chloroplast)
   Genes: KIW84_014983 or lcl_JAMSHJ010000001.1_prot_KAI5441427.1_1103 or lcl_JAMSHJ010000001.1_prot_KAI5447344.1_7020 or lcl_JAMSHJ010000002.1_prot_KAI5434697.1_2192 or lcl_JAMSHJ010000005.1_prot_KAI5407314.1_5107 or lcl_JAMSHJ010000007.1_prot_KAI5385456.1_3052

3. L-glutamate:NAD+ oxidoreductase (transaminating), EC 1.4.1.14
   NADH + alpha-Ketoglutarate, 2-Oxoglutarate + Glutamine + H+, proton -> NAD+ + 2 Glutamate  (chloroplast)
   Genes: lcl_JAMSHJ010000006.1_prot_KAI5394196.1_1550 or lcl_JAMSHJ010000006.1_prot_KAI5394197.1_1549 or lcl_JAMSHJ010000006.1_prot_KAI5394198.1_1551

Genes: KIW84_032656, KIW84_061046, lcl_JAMSHJ010000003.1_prot_KAI5427318.1_3708, lcl_JAMSHJ010000006.1_prot_KAI5394196.1_1550, lcl_JAMSHJ010000006.1_prot_KAI5394197.1_1549, lcl_JAMSHJ010000006.1_prot_KAI5394198.1_1551, KIW84_014983, lcl_JAMSHJ010000001.1_prot_KAI5441427.1_1103, lcl_JAMSHJ010000001.1_prot_KAI5447344.1_7020, lcl_JAMSHJ010000002.1_prot_KAI5434697.1_2192, lcl_JAMSHJ010000005.1_prot_KAI5407314.1_5107, lcl_JAMSHJ010000007.1_prot_KAI5385456.1_3052